One subsystem of Cecum.out.p_ctg.gfa.seq.fa.len.circular.fa.152 (ParkinsonLab/ChickenGIT_modeling), a genome-scale metabolic model of an organism or community that the file does not name: 19 reactions and 4 genes.

reaction | equation | compartment | EC | gene rule | PMID
diphosphate:D-fructose-6-phosphate 1-phosphotransferase | PPi + D-fructose-6-phosphate => H+ + Phosphate + D-fructose-1,6-bisphosphate | cytosol | 2.7.1.90 | Cecum_out_p_ctg_gfa_seq_fa_len_circular__1984119_1985345 | -
D-fructose-1,6-bisphosphate D-glyceraldehyde-3-phosphate-lyase (glycerone-phosphate-forming) | D-fructose-1,6-bisphosphate <=> Glyceraldehyde3-phosphate + Glycerone-phosphate | cytosol | 4.1.2.13, 4.1.2.7 | Cecum_out_p_ctg_gfa_seq_fa_len_circular__621410_622273 | -
Sedoheptulose 1,7-bisphosphate D-glyceraldehyde-3-phosphate-lyase | Sedoheptulose 1,7-bisphosphate <=> Glycerone-phosphate + D-Erythrose4-phosphate | cytosol | 4.1.2.13, 4.1.2.7 | Cecum_out_p_ctg_gfa_seq_fa_len_circular__621410_622273 | -
D-Fructose 1-phosphate D-glyceraldehyde-3-phosphate-lyase | D-fructose-1-phosphate <=> Glycerone-phosphate + D-Glyceraldehyde | cytosol | 4.1.2.13, 4.1.2.7 | Cecum_out_p_ctg_gfa_seq_fa_len_circular__621410_622273 | -
beta-D-fructose-1,6-bisphosphate D-glyceraldehyde-3-phosphate-lyase (glycerone-phosphate-forming) | 1,6-di-O-phosphonato-beta-D-fructofuranose <=> Glyceraldehyde3-phosphate + Glycerone-phosphate | cytosol | 4.1.2.13, 4.1.2.7 | Cecum_out_p_ctg_gfa_seq_fa_len_circular__621410_622273 | -
D-Fructose 6-phosphate:D-glyceraldehyde-3-phosphate glycolaldehyde transferase | D-fructose-6-phosphate + Glyceraldehyde3-phosphate <=> D-Xylulose5-phosphate + D-Erythrose4-phosphate | cytosol | 2.2.1.1 | Cecum_out_p_ctg_gfa_seq_fa_len_circular__350758_348806 | -
D-Ribulose-5-phosphate 3-epimerase | D-Ribulose5-phosphate <=> D-Xylulose5-phosphate | cytosol | 5.1.3.1 | Cecum_out_p_ctg_gfa_seq_fa_len_circular__1375248_1374631 | -
Sedoheptulose-7-phosphate:D-glyceraldehyde-3-phosphate glycolaldehyde transferase | Glyceraldehyde3-phosphate + Sedoheptulose7-phosphate <=> ribose-5-phosphate + D-Xylulose5-phosphate | cytosol | 2.2.1.1 | Cecum_out_p_ctg_gfa_seq_fa_len_circular__350758_348806 | -
D-ribose-5-phosphate aldose-ketose-isomerase | ribose-5-phosphate <=> D-Ribulose5-phosphate | cytosol | 5.3.1.6 | - | -
D-ribose-5-phosphate aldose-ketose-isomerase | alpha-D-Ribose 5-phosphate <=> D-Ribulose5-phosphate | cytosol | 5.3.1.6 | - | -
sedoheptulose-7-phosphate:D-glyceraldehyde-3-phosphate glycolaldehydetransferase | ribose-5-phosphate + Aminofructose 6-phosphate <=> Sedoheptulose7-phosphate + Iminoerythrose 4-phosphate | cytosol | 2.2.1.1 | Cecum_out_p_ctg_gfa_seq_fa_len_circular__350758_348806 | -
D-Sedoheptulose-7-phosphate:thiamin diphosphate glycolaldehydetransferase | TPP + Sedoheptulose7-phosphate <=> ribose-5-phosphate + 2-(1,2-Dihydroxyethyl)-TPP | cytosol | 2.2.1.1 | Cecum_out_p_ctg_gfa_seq_fa_len_circular__350758_348806 | -
D-xylulose-5-phosphate:thiamin diphosphate glycolaldehydetransferase | TPP + D-Xylulose5-phosphate <=> Glyceraldehyde3-phosphate + 2-(1,2-Dihydroxyethyl)-TPP | cytosol | 2.2.1.1 | Cecum_out_p_ctg_gfa_seq_fa_len_circular__350758_348806 | -
Sedoheptulose-7-phosphate:D-glyceraldehyde-3-phosphate glycolaldehyde transferase | Glyceraldehyde3-phosphate + Sedoheptulose7-phosphate <=> D-Xylulose5-phosphate + alpha-D-Ribose 5-phosphate | cytosol | 2.2.1.1 | Cecum_out_p_ctg_gfa_seq_fa_len_circular__350758_348806 | -
beta-D-Fructose 6-phosphate:D-glyceraldehyde-3-phosphate glycolaldehyde transferase | Glyceraldehyde3-phosphate + 6-O-phosphonato-beta-D-fructofuranose <=> D-Xylulose5-phosphate + D-Erythrose4-phosphate | cytosol | 2.2.1.1 | Cecum_out_p_ctg_gfa_seq_fa_len_circular__350758_348806 | -
sedoheptulose-7-phosphate:D-glyceraldehyde-3-phosphate glycolaldehydetransferase | Aminofructose 6-phosphate + alpha-D-Ribose 5-phosphate <=> Sedoheptulose7-phosphate + Iminoerythrose 4-phosphate | cytosol | 2.2.1.1 | Cecum_out_p_ctg_gfa_seq_fa_len_circular__350758_348806 | -
D-Sedoheptulose-7-phosphate:thiamin diphosphate glycolaldehydetransferase | TPP + Sedoheptulose7-phosphate <=> 2-(1,2-Dihydroxyethyl)-TPP + alpha-D-Ribose 5-phosphate | cytosol | 2.2.1.1 | Cecum_out_p_ctg_gfa_seq_fa_len_circular__350758_348806 | -
diphosphate:beta-D-fructose-6-phosphate 1-phosphotransferase | PPi + 6-O-phosphonato-beta-D-fructofuranose => H+ + Phosphate + 1,6-di-O-phosphonato-beta-D-fructofuranose | cytosol | 2.7.1.90 | Cecum_out_p_ctg_gfa_seq_fa_len_circular__1984119_1985345 | -
Ribulose Phosphate 3 Epimerase | L-ribulose-5-phosphate <=> L-Xylulose 5-phosphate | cytosol | 5.1.3.1 | Cecum_out_p_ctg_gfa_seq_fa_len_circular__1375248_1374631 | -

Genes: Cecum_out_p_ctg_gfa_seq_fa_len_circular__1984119_1985345, Cecum_out_p_ctg_gfa_seq_fa_len_circular__350758_348806, Cecum_out_p_ctg_gfa_seq_fa_len_circular__621410_622273, Cecum_out_p_ctg_gfa_seq_fa_len_circular__1375248_1374631

Subsystem: pentose phosphate pathway (non-oxidative branch) II